L-valine degradation III (oxidative Stickland reaction) in an organism or community that the file does not name
Subsystem of CH (cumbof/muODE), a genome-scale metabolic model of an organism or community that the file does not name. It holds 3 reactions.

1. L-Leucine:2-oxoglutarate aminotransferase (rxn00806_c0), EC 2.6.1.42
   2-Oxoglutarate + L-Leucine <=> L-Glutamate + 4MOP  (cytosol)

2. L-Valine:2-oxoglutarate aminotransferase (rxn00903_c0), EC 2.6.1.42
   2-Oxoglutarate + L-Valine <=> L-Glutamate + 3-Methyl-2-oxobutanoate  (cytosol)

3. L-Isoleucine:2-oxoglutarate aminotransferase (rxn01575_c0), EC 2.6.1.42
   2-Oxoglutarate + L-Isoleucine <=> L-Glutamate + 3MOP  (cytosol)